2702.108 (emmamglass/bacterialvaginosis_interactions): Porphyrin and chlorophyll metabolism
Organism: Gardnerella vaginalis
8 reactions and 9 genes.
The model file names no subsystems; reactions are grouped by the subsystem or pathway that their identifiers have in BiGG, VMH, KEGG or MetaCyc, so a group may be only a fragment of its pathway.
Identifiers like sth:STH483 are KEGG genes, often of other species, which seem to stand in for this genome's matching genes.

reaction | equation | compartment | EC | gene rule | PMID
Coproporphyrinogen-Iii:S-Adenosyl-L-Methionine Oxidoreductase(Decarboxylating) | 2 S-Adenosyl-L-methionine + CoproporphyrinogenIII ⇌ ProtoporphyrinogenIX + 2 5'-Deoxyadenosine + 2 CO2 + 2 L-Methionine | cytosol | 1.3.98.3, 1.3.99.22 | sth:STH483 | -
Protoporphyrinogen Oxidase | 3 O2 + ProtoporphyrinogenIX ⇌ 3 H2O2 + Protoporphyrin | cytosol | 1.3.3.4 | - | -
Magnesium-protoporphyrin IX chelatase | Mg + Protoporphyrin + H2O + ATP ⇌ Mg-protoporphyrin IX + ADP + Phosphate + 3 H+ | cytosol | 6.6.1.1 | ssan:NX02_18490 or mka:MK0192 | -
alpha-ribazole 5-phosphate phosphatase | alpha-Ribazole 5'-phosphate + H2O → alpha-Ribazole + Phosphate | cytosol | 3.1.3.73 | cjk:jk0669 | -
Anaerobic Cobalt Chelatase | Co2+ + Sirohydrochlorin ⇌ Cobalt-precorrin 2 + 2 H+ | cytosol | 4.99.1.3 | kal:KALB_1452 | -
S-Adenosyl-L-Methionine:Cobalt-Precorrin-5B (C1)-Methyltransferase | Cobalt-precorrin 5B + S-Adenosyl-L-methionine ⇌ S-Adenosyl-homocysteine + Cobalt-precorrin 6 + H+ | cytosol | 2.1.1.195 | pth:PTH_0951 or fpra:CG447_11805 | -
(S)-4-Amino-5-oxopentanoate 4,5-aminomutase | L-Glutamate1-semialdehyde ⇌ 5-Aminolevulinate | cytosol | 5.4.3.8 | ckp:ckrop_1905 | -
adenosylcobyric acid synthase (glutamine-hydrolysing) | Adenosyl cobyrinate diamide + 4 H2O + 4 ATP + 4 L-Glutamine ⇌ Adenosylcobyric acid + 4 ADP + 4 Phosphate + 4 L-Glutamate + 4 H+ | cytosol | 6.3.5.10 | lgn:ABM34_00760 | -

Genes: ssan:NX02_18490, mka:MK0192, sth:STH483, cjk:jk0669, kal:KALB_1452, pth:PTH_0951, fpra:CG447_11805, ckp:ckrop_1905, lgn:ABM34_00760